Path2Models BMID000000141228: Riboflavin metabolism
Organism: Staphylococcus aureus (strain MSSA476)
11 reactions and 6 genes.
The model assigns no subsystems; reactions are grouped by the KEGG pathway of their KEGG reaction, so a group may be only a fragment of its pathway. Arrows are two-way because the pipeline did not curate directions.

1. ATP:FMN adenylyltransferase, EC 2.7.7.2
   H(+) + ATP + flavin mononucleotide <=> diphosphate(3-) + FAD  (intracellular)
   Genes: SAS1206

2. GTP 7,8-8,9-dihydrolase (diphosphate-forming), EC 3.5.4.25
   3 H2O + GTP <=> 2 H(+) + diphosphate(3-) + formate + 2,5-diamino-4-hydroxy-6-(5-phosphonatoribosylamino)pyrimidine(3-)  (intracellular)
   Genes: SAS1692

3. 2,5-Diamino-6-hydroxy-4-(5-phosphoribosylamino)-pyrimidine 2-aminohydrolase, EC 3.5.4.26
   H(+) + H2O + 2,5-diamino-4-hydroxy-6-(5-phosphonatoribosylamino)pyrimidine(3-) <=> NH4(+) + 5-amino-6-(5-phospho-D-ribosylamino)uracil  (intracellular)
   Genes: SAS1694

4. 5-amino-6-(5-phosphoribitylamino)uracil:NADP+ 1'-oxidoreductase, EC 1.1.1.193
   H(+) + 5-amino-6-(5-phospho-D-ribosylamino)uracil + NADPH <=> 5-amino-6-(5-phospho-D-ribitylamino)uracil + NADP(+)  (intracellular)
   Genes: SAS1694

5. FMNH2:NADP+ oxidoreductase, EC 1.5.1.-, 1.5.1.29, 1.5.1.38, 1.5.1.39
   2 H(+) + flavin mononucleotide + NADPH <=> FMNH2 + NADP(+)  (intracellular)
   Genes: SAS0316

6. FMNH2:NAD+ oxidoreductase, EC 1.5.1.-, 1.5.1.29, 1.5.1.39, 1.5.1.41, 1.5.1.42
   2 H(+) + NADH(2-) + flavin mononucleotide <=> FMNH2 + NAD(+)  (intracellular)
   Genes: SAS0316

7. D-ribulose 5-phosphate formate-lyase (L-3,4-dihydroxybutan-2-one 4-phosphate-forming), EC 4.1.99.12
   H(+) + 1-deoxy-L-glycero-tetrulose 4-phosphate + formate <=> D-ribulose 5-phosphate(2-)  (intracellular)
   Genes: SAS1692

8. ATP:riboflavin 5'-phosphotransferase, EC 2.7.1.26
   H(+) + flavin mononucleotide + ADP <=> riboflavin + ATP  (intracellular)
   Genes: SAS1206

9. 6,7-Dimethyl-8-(1-D-ribityl)lumazine:6,7-dimethyl-8-(1-D-ribityl)lumazine 2,3-butanediyltransferase, EC 2.5.1.9
   H(+) + riboflavin + 5-amino-6-(D-ribitylamino)uracil <=> H(+) + 2 6,7-dimethyl-8-(1-D-ribityl)lumazine  (intracellular)
   Genes: SAS1693

10. 5-amino-6-(D-ribitylamino)uracil butanedionetransferase, EC 2.5.1.78, 2.5.1.9
   H(+) + 6,7-dimethyl-8-(1-D-ribityl)lumazine + 2 H2O + phosphate <=> H(+) + 1-deoxy-L-glycero-tetrulose 4-phosphate + 5-amino-6-(D-ribitylamino)uracil  (intracellular)
   Genes: SAS1691

11. CTP:riboflavin 5'-phosphotransferase, EC 2.7.1.161
   H(+) + CDP + flavin mononucleotide <=> riboflavin + CTP(3-)  (intracellular)
   Genes: SAS1206

Genes: SAS1692, SAS1206, SAS1694, SAS1691, SAS1693, SAS0316